9-cis, 11-trans-octadecadienoyl-CoA degradation (isomerase-dependent, yeast) in an organism or community that the file does not name
Subsystem of C_acetobutylicum (DriesClose/Validation-PaRMMoSaHN), a genome-scale metabolic model of an organism or community that the file does not name. It holds 19 reactions and 2 genes.

1. Succinyl-CoA:acetyl-CoA C-acyltransferase (rxn00598_c0), EC 2.3.1.9, 2.3.1.16
   CoA + 3-Oxoadipyl-CoA => Acetyl-CoA + Succinyl-CoA  (cytosol)
   Genes: BCPNCO_14705 or BCPNCO_19510

2. acetyl-CoA:propanoyl-CoA 2-C-acetyltransferase (rxn00676_c0), EC 2.3.1.9, 2.3.1.16
   Acetyl-CoA + Propionyl-CoA <=> CoA + 2-Methylacetoacetyl-CoA  (cytosol)
   Genes: BCPNCO_14705 or BCPNCO_19510

3. butanoyl-CoA:acetyl-CoA C-butanoyltransferase (rxn00874_c0), EC 2.3.1.9, 2.3.1.16
   Acetyl-CoA + Butyryl-CoA <=> CoA + 3-Oxohexanoyl-CoA  (cytosol)
   Genes: BCPNCO_14705 or BCPNCO_19510

4. Octanoyl-CoA:acetyl-CoA C-acyltransferase (rxn02680_c0), EC 2.3.1.9, 2.3.1.16
   Acetyl-CoA + Octanoyl-CoA <=> CoA + 3-Oxodecanoyl-CoA  (cytosol)
   Genes: BCPNCO_14705 or BCPNCO_19510

5. myristoyl-CoA:acetylCoA C-myristoyltransferase (rxn02804_c0), EC 2.3.1.9, 2.3.1.16
   Acetyl-CoA + Myristoyl-CoA <=> CoA + 3-Oxopalmitoyl-CoA  (cytosol)
   Genes: BCPNCO_14705 or BCPNCO_19510

6. Decanoyl-CoA:acetyl-CoA C-acyltransferase (rxn03243_c0), EC 2.3.1.9, 2.3.1.16
   Acetyl-CoA + Decanoyl-CoA <=> CoA + 3-Oxododecanoyl-CoA  (cytosol)
   Genes: BCPNCO_14705 or BCPNCO_19510

7. Hexanoyl-CoA:acetyl-CoA C-acyltransferase (rxn03248_c0), EC 2.3.1.9, 2.3.1.16
   Acetyl-CoA + Hexanoyl-CoA <=> CoA + 3-Oxooctanoyl-CoA  (cytosol)
   Genes: BCPNCO_14705 or BCPNCO_19510

8. rxn03796 (rxn03796_c0), EC 2.3.1.9, 2.3.1.16
   CoA + Benzoyl acetyl-CoA <=> H+ + Acetyl-CoA + Benzoyl-CoA  (cytosol)
   Genes: BCPNCO_14705 or BCPNCO_19510

9. Acyl-CoA:acetyl-CoA C-acyltransferase (rxn05831_c0), EC 2.3.1.9, 2.3.1.16
   Acetyl-CoA + Acyl-CoA <=> CoA + 3-Oxoacyl-CoA  (cytosol)
   Genes: BCPNCO_14705 or BCPNCO_19510

10. Lauroyl-CoA:acetyl-CoA C-acyltransferase (rxn06510_c0), EC 2.3.1.9, 2.3.1.16
   Acetyl-CoA + Lauroyl-CoA <=> CoA + 3-Oxotetradecanoyl-CoA  (cytosol)
   Genes: BCPNCO_14705 or BCPNCO_19510

11. rxn07681 (rxn07681_c0), EC 2.3.1.9, 2.3.1.16
   Acetyl-CoA + OPC6-CoA <=> CoA + 3-Oxo-OPC8-CoA  (cytosol)
   Genes: BCPNCO_14705 or BCPNCO_19510

12. rxn07685 (rxn07685_c0), EC 2.3.1.9, 2.3.1.16
   Acetyl-CoA + OPC4-CoA <=> CoA + 3-Oxo-OPC6-CoA  (cytosol)
   Genes: BCPNCO_14705 or BCPNCO_19510

13. rxn07689 (rxn07689_c0), EC 2.3.1.9, 2.3.1.16
   Acetyl-CoA + (+)-7-Isojasmonic acid CoA <=> CoA + 3-Oxo-OPC4-CoA  (cytosol)
   Genes: BCPNCO_14705 or BCPNCO_19510

14. rxn07727 (rxn07727_c0), EC 2.3.1.9, 2.3.1.16
   Acetyl-CoA + (4Z,7Z,10Z,13Z,16Z,19Z)-Docosahexaenoyl-CoA <=> CoA + (6Z,9Z,12Z,15Z,18Z,21Z)-3-Oxotetracosahexa-6,9,12,15,18,21-enoyl-CoA  (cytosol)
   Genes: BCPNCO_14705 or BCPNCO_19510

15. rxn07743 (rxn07743_c0), EC 2.3.1.9, 2.3.1.16
   Acetyl-CoA + (4Z,7Z,10Z,13Z,16Z)-Docosapentaenoyl-CoA <=> CoA + (6Z,9Z,12Z,15Z,18Z)-3-Oxotetracosapenta-6,9,12,15,18-enoyl-CoA  (cytosol)
   Genes: BCPNCO_14705 or BCPNCO_19510

16. 7-methyl-3-oxo-6-octenoyl-CoA:acetyl-CoA C-acyltransferase (rxn07880_c0), EC 2.3.1.9, 2.3.1.16
   CoA + 7-Methyl-3-oxo-6-octenoyl-CoA <=> Acetyl-CoA + 5-Methylhex-4-enoyl-CoA  (cytosol)
   Genes: BCPNCO_14705 or BCPNCO_19510

17. 3-methylcrotonyl-CoA:acetyl-CoA C-acyltransferase (rxn07884_c0), EC 2.3.1.9, 2.3.1.16
   CoA + 5-Methyl-3-oxo-4-hexenoyl-CoA <=> H+ + Acetyl-CoA + Dimethylacryloyl-CoA  (cytosol)
   Genes: BCPNCO_14705 or BCPNCO_19510

18. acetyl-CoA C-acyltransferase, putative / 3-ketoacyl-CoA thiolase, putative (rxn03288_c0), EC 2.3.1.9, 2.3.1.16
   CoA + 3alpha,7alpha-Dihydroxy-5beta-24-oxocholestanoyl-CoA => Propionyl-CoA + Chenodeoxyglycocholoyl-CoA  (cytosol)
   Genes: BCPNCO_14705 or BCPNCO_19510

19. 3-ketoacyl-CoA thiolase (rxn08767_c0), EC 2.3.1.9, 2.3.1.16
   CoA + 3-Oxostearoyl-CoA => H+ + Acetyl-CoA + Palmitoyl-CoA  (cytosol)
   Genes: BCPNCO_14705 or BCPNCO_19510